One subsystem of 1236608.7 (emmamglass/PATHGENN), a genome-scale metabolic model of Moraxella catarrhalis BBH18: 41 reactions and 39 genes.
The model file names no subsystems; reactions are grouped by the subsystem or pathway that their identifiers have in BiGG, VMH, KEGG or MetaCyc, so a group may be only a fragment of its pathway.
Identifiers like mej:Q7A_599 are KEGG genes, often of other species, which seem to stand in for this genome's matching genes.

1. Cytidine-5'-Monophosphate Phosphoribohydrolase, EC 3.2.2.10
   H2O + CMP <=> Cytosine + alpha-D-Ribose 5-phosphate  (cytosol)
   Genes: mej:Q7A_599

2. Udpglucose Pyrophosphohydrolase, EC 3.6.1.45, 3.6.1.8, 3.6.1.9
   UDP-glucose + H2O => 2 H+ + Glucose-1-phosphate + UMP  (cytosol)
   Genes: mcat:MC25239_01746 or hco:LOKO_01610

3. Ump Kinase, EC 2.7.4.14, 2.7.4.22, 2.7.4.4
   ATP + H+ + UMP <=> UDP + ADP  (cytosol)
   Genes: mct:MCR_0539 or mcat:MC25239_00871

4. Rxnqt-4150, EC 3.1.3.5
   H2O + UMP => Uridine + Phosphate  (cytosol)
   Genes: mct:MCR_0316 or csh:Closa_3590 or bana:BARAN1_0251

5. P1,P4-Bis(5'-Uridyl)-Tetraphosphate Uridylohydrolase, EC 3.6.1.17
   UppppU + H2O => UTP + H+ + UMP  (cytosol)
   Genes: spiu:SPICUR_01430

6. CTP aminohydrolase, EC 3.5.4.13
   CTP + H2O + H+ <=> UTP + NH3  (cytosol)
   Genes: mcs:DR90_667

7. Uridine triphosphate pyrophosphohydrolase, EC 3.6.1.19, 3.6.1.8
   H2O + UTP => UMP + PPi + 2 H+  (cytosol)
   Genes: mcat:MC25239_01746 or hco:LOKO_01610

8. ATP:UDP phosphotransferase, EC 2.7.4.6
   ATP + UDP <=> ADP + UTP  (cytosol)
   Genes: mct:MCR_0831

9. CTP synthase, EC 6.3.4.2
   H2O + ATP + L-Glutamine + UTP => ADP + Phosphate + L-Glutamate + CTP + 2 H+  (cytosol)
   Genes: hhm:BN341_18130 or mct:MCR_1319

10. Ctp Diphosphohydrolase (Diphosphate-Forming), EC 3.6.1.-, 3.6.1.65, 3.6.1.8
   CTP + H2O => PPi + CMP + 2 H+  (cytosol)
   Genes: mcat:MC25239_01746 or hco:LOKO_01610

11. ATP:CDP phosphotransferase, EC 2.7.4.6
   ATP + CDP <=> ADP + CTP  (cytosol)
   Genes: mct:MCR_0831

12. Utp:Ammonia Ligase (Adp-Forming), EC 6.3.4.2
   ATP + NH3 + UTP => ADP + Phosphate + CTP + 2 H+  (cytosol)
   Genes: hhm:BN341_18130 or mct:MCR_1319

13. Cytidylate Kinase, EC 2.7.4.14, 2.7.4.25
   ATP + CMP + H+ <=> CDP + ADP  (cytosol)
   Genes: mcat:MC25239_00871

14. 2'-Deoxycytidine diphosphate:oxidized-thioredoxin 2'-oxidoreductase, EC 1.17.4.1
   CDP + trdrd <=> H2O + dCDP + trdox  (cytosol)
   Genes: mct:MCR_0898 or mct:MCR_0846

15. Cytidylate Kinase, EC 2.7.4.14, 2.7.4.25
   dCMP + ATP + H+ <=> dCDP + ADP  (cytosol)
   Genes: mcat:MC25239_00871

16. Dcdp Phosphotransferase, EC 2.7.4.6
   ATP + dCDP <=> ADP + dCTP  (cytosol)
   Genes: mct:MCR_0831

17. Dctp Deaminase, EC 3.5.4.13
   dCTP + H2O + H+ <=> dUTP + NH3  (cytosol)
   Genes: mcs:DR90_667

18. Dutp Pyrophosphatase, EC 3.6.1.19, 3.6.1.23
   H2O + dUTP => dUMP + PPi + 2 H+  (cytosol)
   Genes: gct:GC56T3_0826 or mct:MCR_1268 or mct:MCR_0086

19. 5'-Nucleotidase (Dump), EC 3.1.3.5
   H2O + dUMP => Deoxyuridine + Phosphate  (cytosol)
   Genes: mct:MCR_0316 or csh:Closa_3590 or bana:BARAN1_0251

20. ATP:dUMP phosphotransferase, EC 2.7.4.4, 2.7.4.9
   ATP + H+ + dUMP <=> dUDP + ADP  (cytosol)
   Genes: mct:MCR_0237

21. Dudp Phosphotransferase, EC 2.7.4.6
   ATP + dUDP <=> ADP + dUTP  (cytosol)
   Genes: mct:MCR_0831

22. 2'-Deoxyuridine 5'-diphosphate:oxidized-thioredoxin, EC 1.17.4.1
   UDP + trdrd <=> H2O + dUDP + trdox  (cytosol)
   Genes: mct:MCR_0898 or mct:MCR_0846

23. Thioredoxin Reductase (Nadph), EC 1.6.4.5, 1.8.1.9
   trdox + NADPH + H+ <=> trdrd + NADP  (cytosol)
   Genes: tsm:ASU32_13775 or sfu:Sfum_3874 or mct:MCR_0230 or nat:NJ7G_1520 or ipo:Ilyop_2474

24. 5,10-Methylenetetrahydrofolate:dUMP C-methyltransferase, EC 2.1.1.45
   5-10-Methylenetetrahydrofolate + dUMP => Dihydrofolate + dTMP  (cytosol)
   Genes: mct:MCR_1491

25. 5'-nucleotidase (dTMP), EC 3.1.3.35, 3.1.3.5
   dTMP + H2O => Thymidine + Phosphate  (cytosol)
   Genes: mct:MCR_0316 or csh:Closa_3590 or bana:BARAN1_0251

26. Thymidylate Kinase, EC 2.7.4.12, 2.7.4.13, 2.7.4.9
   ATP + H+ + dTMP <=> dTDP + ADP  (cytosol)
   Genes: mct:MCR_0237

27. Dtdp Phosphotransferase, EC 2.7.4.6
   ATP + dTDP <=> TTP + ADP  (cytosol)
   Genes: mct:MCR_0831

28. OPRT, EC 2.4.2.10
   Orotidylic acid + PPi + H+ <=> PRPP + Orotate  (cytosol)
   Genes: mct:MCR_0278

29. UMP diphosphorylase, EC 2.4.2.9
   Uracil + PRPP => PPi + H+ + UMP  (cytosol)
   Genes: mct:MCR_1718

30. (S)-Dihydroorotate:Nad+ Oxidoreductase, EC 1.3.1.14, 1.3.3.2
   S-Dihydroorotate + NAD <=> Orotate + NADH + H+  (cytosol)
   Genes: lmal:LM596_04205 or muz:H4N58_09110

31. (S)-dihydroorotate:quinone oxidoreductase, EC 1.3.5.2
   Chinone + S-Dihydroorotate <=> Quinol + Orotate  (cytosol)
   Genes: mct:MCR_0923

32. 5'-Nucleotidase (Dcmp), EC 3.1.3.-, 3.1.3.5
   H2O + dCMP => Deoxycytidine + Phosphate  (cytosol)
   Genes: mct:MCR_0316 or csh:Closa_3590 or bana:BARAN1_0251

33. Cytidine-5'-Monophosphate Phosphohydrolase, EC 3.1.3.5, 3.1.3.91
   H2O + CMP => Cytidine + Phosphate  (cytosol)
   Genes: mct:MCR_0316 or csh:Closa_3590 or bana:BARAN1_0251

34. Cytidine ribohydrolase, EC 3.2.2.3, 3.2.2.8
   H2O + Cytidine => D-Ribose + Cytosine  (cytosol)

35. 3-Hydroxypropionate:Nadp+ Oxidoreductase, EC 1.1.1.-, 1.1.1.298
   Hydracrylic acid + NADP <=> 3-Oxopropanoate + NADPH + H+  (cytosol)
   Genes: lok:Loa_02425

36. CARBPSYN-RXN, EC 6.3.5.5
   H2O + 2 ATP + L-Glutamine + H2CO3 => 2 ADP + Phosphate + L-Glutamate + 2 H+ + Carbamoylphosphate  (cytosol)
   Genes: mct:MCR_1126 or haxi:HAALTHF_04080n or mct:MCR_1119

37. ASPCARBTRANS-RXN, EC 2.1.3.2
   L-Aspartate + Carbamoylphosphate => N-Carbamoyl-L-aspartate + Phosphate + H+  (cytosol)
   Genes: mct:MCR_0404

38. Dihydroorotase, EC 3.5.2.3
   H+ + N-Carbamoyl-L-aspartate <=> H2O + S-Dihydroorotate  (cytosol)
   Genes: mct:MCR_1331 or mct:MCR_0406

39. Atp:2'-Deoxy-5-Hydroxymethylcytidine-5'-Diphosphate Phosphotransferase, EC 2.7.4.6
   2'-Deoxy-5-hydroxymethylcytidine-5'-diphosphate + ATP <=> 2'-Deoxy-5-hydroxymethylcytidine-5'-triphosphate + ADP  (cytosol)
   Genes: mct:MCR_0831

40. Uracil,Fmnh2:Oxygen Oxidoreductase (Uracil Hydroxylating, Ring-Opening), EC 1.14.99.46
   O2 + Uracil + FMNH2 => (2Z)-3-(carbamoylamino)prop-2-eneperoxoic acid + FMN  (cytosol)
   Genes: mct:MCR_1466

41. ODCase, EC 4.1.1.23
   H+ + Orotidylic acid => CO2 + UMP  (cytosol)
   Genes: mct:MCR_0871

Genes: mct:MCR_0404, mcs:DR90_667, mej:Q7A_599, tsm:ASU32_13775, sfu:Sfum_3874, mct:MCR_0230, nat:NJ7G_1520, ipo:Ilyop_2474, gct:GC56T3_0826, mct:MCR_1268, mct:MCR_0086, mcat:MC25239_01746, hco:LOKO_01610, mct:MCR_0539, mcat:MC25239_00871, lmal:LM596_04205, muz:H4N58_09110, spiu:SPICUR_01430, mct:MCR_0278, mct:MCR_1331, mct:MCR_0406, mct:MCR_0316, csh:Closa_3590, bana:BARAN1_0251, mct:MCR_0237, lok:Loa_02425, mct:MCR_1126, haxi:HAALTHF_04080n, mct:MCR_1119, mct:MCR_1491, mct:MCR_0831, mct:MCR_0923, hhm:BN341_18130, mct:MCR_1319, mct:MCR_1718, mct:MCR_1466, mct:MCR_0898, mct:MCR_0846, mct:MCR_0871

Subsystem: Pyrimidine metabolism